# De Novo Triacylglycerol Biosynthesis TG(10:0/a-17:0/i-20:0) (SMP0101505, PW102545)

Organism: Mus musculus
Category: Metabolic

## Summary
A triglyceride (TG, triacylglycerol, TAG, or triacylglyceride) is an ester derived from glycerol and three fatty acids. Triglycerides are the main constituents of body fat in humans and other animals, as well as vegetable fat. They are also present in the blood to enable the bidirectional transference of adipose fat and blood glucose from the liver, and are a major component of human skin oils (Wikipedia). De novo biosynthesis of triglycerides is also known as the phosphatidic acid pathway, and it is mainly associated with the liver and adipose tissue. All membrane-localized enzymes are coloured dark green in the image. First, dihydroxyacetone phosphate (or glycerone phosphate) from glycolysis is used by the cytosolic enzyme glycerol-3-phosphate dehydrogenase [NAD(+)] to synthesize sn-glycerol 3-phosphate. Second, the mitochondrial outer membrane enzyme glycerol-3-phosphate acyltransferase esterifies an acyl-group to the sn-1 position of sn-glycerol 3-phosphate to form 1-acyl-sn-glycerol 3-phosphate (lysophosphatidic acid or LPA). The next three steps are localized to the endoplasmic reticulum membrane. The enzyme 1-acyl-sn-glycerol-3-phosphate acyltransferase converts LPA into phosphatidic acid (1,2-diacyl-sn-glycerol 3-phosphate) by esterifying an acyl-group to the sn-2 position of the glycerol backbone. Next, magnesium-dependent phosphatidate phosphatase catalyzes the conversion of phosphatidic acid into diacylglycerol. Last, the enzyme diacylglycerol O-acyltransferase synthesizes triacylglycerol from diacylglycerol and a fatty acyl-CoA.

## Proteins
Diacylglycerol O-acyltransferase 1 (Dgat1, Q9Z2A7); Glycerol-3-phosphate acyltransferase 1, mitochondrial (Gpam, Q61586); Phosphatidate phosphatase LPIN1 (Lpin1, Q91ZP3); 1-acyl-sn-glycerol-3-phosphate acyltransferase beta (Agpat2, Q8K3K7); Glycerol-3-phosphate dehydrogenase [NAD(+)], cytoplasmic (Gpd1, P13707)

## Metabolites
Anteisoheptadecanoyl-CoA; Coenzyme A; DG(10:0/a-17:0/0:0); Decanoyl-CoA; Dihydroxyacetone phosphate; Glycerol 3-phosphate; Hydrogen Ion; Isoeicosanoyl-CoA; LPA(10:0/0:0); NAD; NADH; PA(10:0/a-17:0); Phosphate; TG(10:0/a-17:0/i-20:0); Water

## Reactions
1. NADH + Dihydroxyacetone phosphate + Hydrogen Ion => NAD + Glycerol 3-phosphate; enzyme: Glycerol-3-phosphate dehydrogenase [NAD(+)], cytoplasmic (Gpd1)
2. Decanoyl-CoA + Glycerol 3-phosphate => Coenzyme A + LPA(10:0/0:0); enzyme: Glycerol-3-phosphate acyltransferase 1, mitochondrial (Gpam)
3. Transport: LPA(10:0/0:0) [Mitochondrial Outer Membrane] => LPA(10:0/0:0) [Endoplasmic Reticulum Membrane]
4. Anteisoheptadecanoyl-CoA + LPA(10:0/0:0) => Coenzyme A + PA(10:0/a-17:0); enzyme: 1-acyl-sn-glycerol-3-phosphate acyltransferase beta (Agpat2)
5. PA(10:0/a-17:0) + Water => DG(10:0/a-17:0/0:0) + Phosphate; enzyme: Phosphatidate phosphatase LPIN1 (Lpin1)
6. DG(10:0/a-17:0/0:0) + Isoeicosanoyl-CoA => Coenzyme A + TG(10:0/a-17:0/i-20:0); enzyme: Diacylglycerol O-acyltransferase 1 (Dgat1)

## Linked pathways
Glycolysis via Dihydroxyacetone phosphate